One subsystem of agita_genomic (mishakula-group/Dechloromonas_agitata_GSM), a genome-scale metabolic model of an organism or community that the file does not name: 3 reactions and 2 genes.

- NAD-c0 + D-erythro-3-Methylmalate-c0 → CO2-c0 + NADH-c0 + 2-Oxobutyrate-c0 in the cytosol. (2R,3S)-3-methylmalate:NAD+ oxidoreductase (EC 1.1.1.85), encoded by NZ_KI912532_1_104823_103774 or NZ_KI912532_1_2012443_2011376.
- NAD-c0 + 3-Isopropylmalate-c0 ⇌ H+-c0 + NADH-c0 + 2-isopropyl-3-oxosuccinate-c0 in the cytosol. 3-Isopropylmalate:NAD+ oxidoreductase (EC 1.1.1.85), encoded by NZ_KI912532_1_104823_103774 or NZ_KI912532_1_2012443_2011376.
- NAD-c0 + 3-Isopropylmalate-c0 → CO2-c0 + NADH-c0 + 4MOP-c0 in the cytosol. 3-isopropylmalate dehydrogenase (EC 1.1.1.85), encoded by NZ_KI912532_1_104823_103774 or NZ_KI912532_1_2012443_2011376.

Subsystem: aliphatic glucosinolate biosynthesis, side chain elongation cycle